Tyrosine metabolism in an organism or community that the file does not name
Subsystem of Leaf67 (apachecolab/GEM-Generation-Pipeline), a genome-scale metabolic model of an organism or community that the file does not name. It holds 11 reactions and 9 genes.

1. 5 carboxymethyl 2 hydroxymuconate delta isomerase, EC 5.3.3.10
   5-Carboxymethyl-2-hydroxymuconate => 5-Carboxy-2-oxohept-3-enedioate  (cytosol)

2. 2-hydroxyhepta-2,4-diene-1,7-dioate isomerase
   2-Hydroxyhepta-2-4-dienedioate <=> 2-Oxohept-3-ene-1,7-dioate  (cytosol)
   Genes: WP_056003935.1

3. 2-oxo-hept-3-ene-1,7-dioate hydratase, EC 4.2.1.-
   2-Oxohept-3-ene-1,7-dioate + H_2O => 2,4-Dihydroxyhept-2-enedioate  (cytosol)

4. 2,4-dihydroxyhept-2-ene-1,7-dioic acid aldolase, EC 4.1.2.52
   2,4-Dihydroxyhept-2-enedioate => Pyruvate + Succinic semialdehyde  (cytosol)

5. 4 hydroxyphenylacetate 3 monooxygenase nadh, EC 1.14.14.9
   4-Hydroxyphenylacetate + H+ + NADH + O_2 => 3-4-Dihydroxyphenylacetate + H_2O + NAD+  (cytosol)

6. 3 4 dihydroxyphenylacetate 2 3 dioxygenase, EC 1.13.11.15
   3-4-Dihydroxyphenylacetate + O_2 => 2-Hydroxy-5-carboxymethylmuconate-Semialdehyde + H+  (cytosol)

7. S-Formylglutathione hydralase, EC 3.1.2.12
   S-Formylglutathione + H_2O => Formate + Reduced glutathione + H+  (cytosol)
   Genes: WP_056000286.1

8. Prephenate dehydrogenase, EC 1.3.1.12
   NAD+ + Prephenate => 3-(4-Hydroxyphenyl)pyruvate + CO_2 + NADH  (cytosol)
   Genes: WP_055998902.1 or WP_056002888.1

9. Tyrosine transaminase, EC 2.6.1.1, 2.6.1.5, 2.6.1.57, 2.6.1.9
   2-Oxoglutarate + L-Tyrosine <=> 3-(4-Hydroxyphenyl)pyruvate + L-Glutamate  (cytosol)
   Genes: WP_055998924.1 or WP_055999222.1 or WP_056000946.1 or WP_056003131.1

10. Tyrosine transaminase  irreversible, EC 2.6.1.1, 2.6.1.5, 2.6.1.57, 2.6.1.9
   3-(4-Hydroxyphenyl)pyruvate + L-Glutamate => 2-Oxoglutarate + L-Tyrosine  (cytosol)
   Genes: WP_055998924.1

11. Tyrosine lyase, EC 4.1.99.19
   S-Adenosyl-L-methionine + NADPH + L-Tyrosine => P-Cresol + 5'-Deoxyadenosine + Dehydroglycine + H+ + L-Methionine + NADP+  (cytosol)
   Genes: WP_235531669.1

Genes: WP_056003935.1, WP_055998902.1, WP_056002888.1, WP_056000286.1, WP_235531669.1, WP_055998924.1, WP_055999222.1, WP_056000946.1, WP_056003131.1